# Cardiolipin Biosynthesis CL(i-12:0/i-18:0/i-16:0/a-25:0)[rac] (PW481075)

Organism: Homo sapiens
Category: Metabolic

## Summary
Cardiolipin (CL) is an important component of the inner mitochondrial membrane where it constitutes about 20% of the total lipid composition. It is essential for the optimal function of numerous enzymes that are involved in mitochondrial energy metabolism (Wikipedia). Cardiolipin biosynthesis occurs mainly in the mitochondria, but there also exists an alternative synthesis route for CDP-diacylglycerol that takes place in the endoplasmic reticulum. This second route may supplement this pathway. All membrane-localized enzymes are coloured dark green in the image. First, dihydroxyacetone phosphate (or glycerone phosphate) from glycolysis is used by the cytosolic enzyme glycerol-3-phosphate dehydrogenase [NAD(+)] to synthesize sn-glycerol 3-phosphate. Second, the mitochondrial outer membrane enzyme glycerol-3-phosphate acyltransferase esterifies an acyl-group to the sn-1 position of sn-glycerol 3-phosphate to form 1-acyl-sn-glycerol 3-phosphate (lysophosphatidic acid or LPA). Third, the enzyme 1-acyl-sn-glycerol-3-phosphate acyltransferase converts LPA into phosphatidic acid (PA or 1,2-diacyl-sn-glycerol 3-phosphate) by esterifying an acyl-group to the sn-2 position of the glycerol backbone. PA is then transferred to the inner mitochondrial membrane to continue cardiolipin synthesis. Fourth, magnesium-dependent phosphatidate cytidylyltransferase catalyzes the conversion of PA into CDP-diacylglycerol. Fifth, CDP-diacylglycerol--glycerol-3-phosphate 3-phosphatidyltransferase synthesizes phosphatidylglycerophosphate (PGP). Sixth, phosphatidylglycerophosphatase and protein-tyrosine phosphatase dephosphorylates PGP to form phosphatidylglycerol (PG). Last, cardiolipin synthase catalyzes the synthesis of cardiolipin by transferring a phosphatidyl group from a second CDP-diacylglycerol to PG. It requires a divalent metal cation cofactor.

## Proteins
Glycerol-3-phosphate dehydrogenase [NAD(+)], cytoplasmic (GPD1, P21695); 1-Acyl-sn-glycerol-3-phosphate acyltransferase epsilon (AGPAT5, Q9NUQ2); Phosphatidate cytidylyltransferase 2 (CDS2, O95674); CDP-diacylglycerol--glycerol-3-phosphate 3-phosphatidyltransferase, mitochondrial (PGS1, Q32NB8); Phosphatidylglycerophosphatase and protein-tyrosine phosphatase 1 (PTPMT1, Q8WUK0); Cardiolipin synthase (CRLS1, Q9UJA2); Glycerol-3-phosphate acyltransferase

## Genes in the diagram
GPAM

## Metabolites
CDP-DG(i-12:0/i-18:0); CDP-DG(i-16:0/a-25:0); Coenzyme A; Cytidine monophosphate; Cytidine triphosphate; Dihydroxyacetone phosphate; Glycerol 3-phosphate; Hydrogen Ion; Isododecanoyl-CoA; Isooctadecanoyl-CoA; LysoPA(i-12:0/0:0); NAD; NADH; PA(i-12:0/i-18:0); PG(16:0/16:0); PGP(i-12:0/i-18:0); Phosphate; Pyrophosphate; Water

## Reactions among these elements
1. Dihydroxyacetone phosphate + NADH => Glycerol 3-phosphate + NAD; catalyst: Glycerol-3-phosphate dehydrogenase [NAD(+)], cytoplasmic (GPD1)
2. Isododecanoyl-CoA + Glycerol 3-phosphate => Coenzyme A + LysoPA(i-12:0/0:0); catalyst: Glycerol-3-phosphate acyltransferase (GPAM)
3. LysoPA(i-12:0/0:0) + Isooctadecanoyl-CoA => PA(i-12:0/i-18:0) + Coenzyme A; catalyst: 1-Acyl-sn-glycerol-3-phosphate acyltransferase epsilon (AGPAT5)
4. Cytidine triphosphate + PA(i-12:0/i-18:0) => Pyrophosphate + CDP-DG(i-12:0/i-18:0); catalyst: Phosphatidate cytidylyltransferase 2 (CDS2)
5. CDP-DG(i-12:0/i-18:0) + Glycerol 3-phosphate => PGP(i-12:0/i-18:0) + Cytidine monophosphate; catalyst: CDP-diacylglycerol--glycerol-3-phosphate 3-phosphatidyltransferase, mitochondrial (PGS1)

## References
PMID 16678169, PMID 21173190, PMID 22409430, PMID 18238778, PMID 16460752